AGORA2 Campylobacter coli 111 3: Pentose and glucuronate interconversions
Organism: Campylobacter coli 111 3
7 reactions and 9 genes.

1. arabinose-5-phosphate isomerase, EC 5.3.1.13
   D-ribulose 5-phosphate(2-) <=> D-Arabinose 5-phosphate  (cytosol)
   Genes: CCO1_RS04815
   MetaNetX MNXR300

2. altronate hydrolase, EC 4.2.1.7
   D-Altronate => 2-Dehydro-3-deoxy-D-gluconate + H2O  (cytosol)
   Genes: FOC43_RS05015 [WP_002779463.1] or FOC43_RS05020 [WP_002779462.1]
   MetaNetX MNXR686

3. 2-dehydro-3-deoxygluconokinase, EC 2.7.1.178, 2.7.1.45
   2-Dehydro-3-deoxy-D-gluconate + ATP => 2-Dehydro-3-deoxy-D-gluconate 6-phosphate + ADP + H+  (cytosol)
   Genes: CCO1_RS07670

4. D ribose aldose ketose isomerase
   D-ribose <=> D-ribulose  (cytosol)
   Genes: CCO1_RS06235
   MetaNetX MNXR71594

5. D-Galactono-1,4-lactone hydroxyacylhydrolase
   gamma-D-Galactonolactone + H2O <=> D-Galactonate + H+  (cytosol)
   Genes: WP_002810734.1

6. L-ribulose-5-phosphate 3-epimerase, EC 5.1.3.22, 5.-.-.-
   L-Ribulose 5-phosphate <=> L-Xylulose 5-phosphate  (cytosol)
   Genes: 887280.3.600_38.peg
   MetaNetX MNXR5347

7. xylose isomerase, EC 5.3.1.5
   aldehydo-D-xylose <=> D-xylulose  (cytosol)
   Genes: CCO1_RS05045 or WP_002781014.1
   MetaNetX MNXR93714

Genes: CCO1_RS04815, FOC43_RS05015, FOC43_RS05020, CCO1_RS07670, CCO1_RS06235, WP_002810734.1, 887280.3.600_38.peg, CCO1_RS05045, WP_002781014.1